One subsystem of Model Exported from COBRA Toolbox (emilpaulitz/PCM), a genome-scale metabolic model of an organism or community that the file does not name: 8 reactions and 1 gene.

- Adenosine 5-monophosphate + 2 H+, proton + Dimethylallyl_diphosphate + 0.446751 prot_standard → Diphosphate, Pyrophosphate + N6-Prenyladenosine 5'-phosphate in the chloroplast. 2-isopentenyl-diphosphate:AMP delta2-isopentenyltransferase (EC 2.5.1.27), no gene assigned.
- O2, oxygen + H+, proton + [Reduced NADPH---hemoprotein reductase] + N6-Prenyladenosine 5'-phosphate + 0.446751 prot_standard → H2O, water + [Oxidized NADPH---hemoprotein reductase] + trans-Zeatin riboside monophosphate in the chloroplast. isopentenyladenosine-5'-monophosphate,NADPH---hemoprotein reductase:oxygen oxidoreductase (trans-zeatin-riboside-monophosphate-forming) (EC 1.14.13.-), no gene assigned.
- H2O, water + [Oxidized NADPH---hemoprotein reductase] + trans-Zeatin riboside monophosphate + 0.446751 prot_standard → O2, oxygen + H+, proton + [Reduced NADPH---hemoprotein reductase] + N6-Prenyladenosine 5'-phosphate in the chloroplast. isopentenyladenosine-5'-monophosphate,NADPH---hemoprotein reductase:oxygen oxidoreductase (trans-zeatin-riboside-monophosphate-forming) (reversible) (EC 1.14.13.-), no gene assigned.
- Adenosine 5-triphosphate + 4 H+, proton + Dimethylallyl_diphosphate + 2.3096 prot_G00080 → Diphosphate, Pyrophosphate + N6-Prenyladenosine 5'-triphosphate in the chloroplast. dimethylallyl-diphosphate:ATP dimethylallyltransferase (EC 2.5.1.112), encoded by ATTaz_0_1G32780.
- Adenosine 5-diphosphate + 3 H+, proton + Dimethylallyl_diphosphate + 1.70202 prot_G00080 → Diphosphate, Pyrophosphate + N6-Prenyladenosine 5'-diphosphate in the chloroplast. dimethylallyl-diphosphate:ADP dimethylallyltransferase (EC 2.5.1.112), encoded by ATTaz_0_1G32780.
- Orthophosphate + 2 H+, proton + trans-Zeatin riboside + 0.446751 prot_standard → H2O, water + trans-Zeatin riboside monophosphate in the chloroplast. trans-Zeatin riboside monophosphate dephosphorylation (reversible), no gene assigned.
- H2O, water + trans-Zeatin riboside monophosphate + 0.446751 prot_standard → Orthophosphate + 2 H+, proton + trans-Zeatin riboside in the chloroplast. trans-Zeatin riboside monophosphate dephosphorylation, no gene assigned.
- trans-Zeatin riboside [chloroplast] → trans-Zeatin riboside [cytosol]. trans-zeatin riboside transporter, precursor for zeatin/cytokininin production, no gene assigned.

Subsystem: cytokinin biosynthesis